One subsystem of EMBL GEMs Anaerobacillus macyae DSM 16346, a genome-scale metabolic model of Anaerobacillus macyae DSM 16346: 7 reactions and 9 genes.
The model file names no subsystems; reactions are grouped by the subsystem or pathway that their identifiers have in BiGG, VMH, KEGG or MetaCyc, so a group may be only a fragment of its pathway.

- Acetate + ATP ⇌ Acetyl phosphate + ADP in the cytosol. Acetate kinase (EC 2.7.2.15), encoded by PQ475_RS15930.
- Acetyl-CoA + Phosphate ⇌ Acetyl phosphate + CoA in the cytosol. Phosphotransacetylase (EC 2.3.1.8), encoded by pta.
- Acetate + ATP + CoA → Acetyl-CoA + AMP + Diphosphate in the cytosol. Acetyl-CoA synthetase (EC 6.2.1.1), encoded by acsA or (acsA and mbcS).
- Reduced glutathione + D-Lactaldehyde + NAD+ ⇌ H+ + (R)-S-Lactoylglutathione + NADH in the cytosol. D-Lactaldehyde NAD+ oxidoreductase (glutathione-formylating), no gene assigned.
- H+ + Oxaloacetate → CO2 + Pyruvate in the cytosol. Oxaloacetate decarboxylase (EC 4.1.1.3), encoded by PQ475_RS08645.
- Acetaldehyde + H+ + NADH → Ethanol + NAD+ in the cytosol. Alcohol dehydrogenase  reverse rxn  acetaldehyde   ethanol (EC 1.1.1.71), encoded by PQ475_RS06405 or PQ475_RS18805 or PQ475_RS01265.
- Ethanol + NAD+ ⇌ Acetaldehyde + H+ + NADH in the cytosol. Alcohol dehydrogenase (ethanol) (EC 1.1.1.71), encoded by PQ475_RS06405 or PQ475_RS18805 or PQ475_RS01265 or PQ475_RS03480.

Genes: PQ475_RS15930, acsA, mbcS, PQ475_RS06405, PQ475_RS18805, PQ475_RS01265, PQ475_RS03480, PQ475_RS08645, pta

Subsystem: Pyruvate metabolism